One subsystem of Mada85 (Talon-Jost/SynCom), a genome-scale metabolic model of an organism or community that the file does not name: 60 reactions and 5 genes.

reaction | equation | compartment | EC | gene rule | PMID
Succinyl-CoA:acetyl-CoA C-acyltransferase | CoA + 3-Oxoadipyl-CoA → Acetyl-CoA + Succinyl-CoA | cytosol | 2.3.1.9, 2.3.1.16 | gnl_DSMZ_unitig_0_quiver_consensus_1499749_1501008 or gnl_DSMZ_unitig_0_quiver_consensus_2292460_2293506 | -
acetyl-CoA:propanoyl-CoA 2-C-acetyltransferase | Acetyl-CoA + Propionyl-CoA ⇌ CoA + 2-Methylacetoacetyl-CoA | cytosol | 2.3.1.9, 2.3.1.16 | gnl_DSMZ_unitig_0_quiver_consensus_1499749_1501008 or gnl_DSMZ_unitig_0_quiver_consensus_2292460_2293506 | -
butanoyl-CoA:acetyl-CoA C-butanoyltransferase | Acetyl-CoA + Butyryl-CoA ⇌ CoA + 3-Oxohexanoyl-CoA | cytosol | 2.3.1.9, 2.3.1.16 | gnl_DSMZ_unitig_0_quiver_consensus_1499749_1501008 or gnl_DSMZ_unitig_0_quiver_consensus_2292460_2293506 | -
(S)-Hydroxyhexanoyl-CoA:NAD+ oxidoreductase | NAD + (S)-Hydroxyhexanoyl-CoA ⇌ H+ + NADH + 3-Oxohexanoyl-CoA | cytosol | 1.1.1.35 | gnl_DSMZ_unitig_0_quiver_consensus_3280824_3278668 or gnl_DSMZ_unitig_0_quiver_consensus_41899_44052 | -
Octanoyl-CoA:acetyl-CoA C-acyltransferase | Acetyl-CoA + Octanoyl-CoA ⇌ CoA + 3-Oxodecanoyl-CoA | cytosol | 2.3.1.9, 2.3.1.16 | gnl_DSMZ_unitig_0_quiver_consensus_1499749_1501008 or gnl_DSMZ_unitig_0_quiver_consensus_2292460_2293506 | -
(S)-Hydroxydecanoyl-CoA:NAD+ oxidoreductase | NAD + (S)-Hydroxydecanoyl-CoA ⇌ H+ + NADH + 3-Oxodecanoyl-CoA | cytosol | 1.1.1.35 | gnl_DSMZ_unitig_0_quiver_consensus_3280824_3278668 or gnl_DSMZ_unitig_0_quiver_consensus_41899_44052 | -
myristoyl-CoA:acetylCoA C-myristoyltransferase | Acetyl-CoA + Myristoyl-CoA ⇌ CoA + 3-Oxopalmitoyl-CoA | cytosol | 2.3.1.9, 2.3.1.16 | gnl_DSMZ_unitig_0_quiver_consensus_1499749_1501008 or gnl_DSMZ_unitig_0_quiver_consensus_2292460_2293506 | -
(S)-3-Hydroxyhexadecanoyl-CoA:NAD+ oxidoreductase | NAD + (S)-3-Hydroxyhexadecanoyl-CoA ⇌ H+ + NADH + 3-Oxopalmitoyl-CoA | cytosol | 1.1.1.35 | gnl_DSMZ_unitig_0_quiver_consensus_3280824_3278668 or gnl_DSMZ_unitig_0_quiver_consensus_41899_44052 | -
Decanoyl-CoA:acetyl-CoA C-acyltransferase | Acetyl-CoA + Decanoyl-CoA ⇌ CoA + 3-Oxododecanoyl-CoA | cytosol | 2.3.1.9, 2.3.1.16 | gnl_DSMZ_unitig_0_quiver_consensus_1499749_1501008 or gnl_DSMZ_unitig_0_quiver_consensus_2292460_2293506 | -
(S)-3-Hydroxydodecanoyl-CoA:NAD+ oxidoreductase | NAD + (S)-3-Hydroxydodecanoyl-CoA ⇌ H+ + NADH + 3-Oxododecanoyl-CoA | cytosol | 1.1.1.35 | gnl_DSMZ_unitig_0_quiver_consensus_3280824_3278668 or gnl_DSMZ_unitig_0_quiver_consensus_41899_44052 | -
Hexanoyl-CoA:acetyl-CoA C-acyltransferase | Acetyl-CoA + Hexanoyl-CoA ⇌ CoA + 3-Oxooctanoyl-CoA | cytosol | 2.3.1.9, 2.3.1.16 | gnl_DSMZ_unitig_0_quiver_consensus_1499749_1501008 or gnl_DSMZ_unitig_0_quiver_consensus_2292460_2293506 | -
(S)-Hydroxyoctanoyl-CoA:NAD+ oxidoreductase | NAD + (S)-Hydroxyoctanoyl-CoA ⇌ H+ + NADH + 3-Oxooctanoyl-CoA | cytosol | 1.1.1.35 | gnl_DSMZ_unitig_0_quiver_consensus_3280824_3278668 or gnl_DSMZ_unitig_0_quiver_consensus_41899_44052 | -
rxn03796 | CoA + Benzoyl acetyl-CoA ⇌ H+ + Acetyl-CoA + Benzoyl-CoA | cytosol | 2.3.1.9, 2.3.1.16 | gnl_DSMZ_unitig_0_quiver_consensus_1499749_1501008 or gnl_DSMZ_unitig_0_quiver_consensus_2292460_2293506 | -
Acyl-CoA:acetyl-CoA C-acyltransferase | Acetyl-CoA + Acyl-CoA ⇌ CoA + 3-Oxoacyl-CoA | cytosol | 2.3.1.9, 2.3.1.16 | gnl_DSMZ_unitig_0_quiver_consensus_1499749_1501008 or gnl_DSMZ_unitig_0_quiver_consensus_2292460_2293506 | -
(3S)-3-Hydroxyacyl-CoA:NAD+ oxidoreductase | NAD + (S)-3-Hydroxyacyl-CoA ⇌ H+ + NADH + 3-Oxoacyl-CoA | cytosol | 1.1.1.35 | gnl_DSMZ_unitig_0_quiver_consensus_3280824_3278668 or gnl_DSMZ_unitig_0_quiver_consensus_41899_44052 | -
Lauroyl-CoA:acetyl-CoA C-acyltransferase | Acetyl-CoA + Lauroyl-CoA ⇌ CoA + 3-Oxotetradecanoyl-CoA | cytosol | 2.3.1.9, 2.3.1.16 | gnl_DSMZ_unitig_0_quiver_consensus_1499749_1501008 or gnl_DSMZ_unitig_0_quiver_consensus_2292460_2293506 | -
(S)-3-Hydroxytetradecanoyl-CoA:NAD+ oxidoreductase | H+ + NADH + 3-Oxotetradecanoyl-CoA → NAD + (S)-3-Hydroxytetradecanoyl-CoA | cytosol | 1.1.1.35 | gnl_DSMZ_unitig_0_quiver_consensus_3280824_3278668 or gnl_DSMZ_unitig_0_quiver_consensus_41899_44052 | -
(S)-3-Hydroxytetradecanoyl-CoA hydro-lyase | (S)-3-Hydroxytetradecanoyl-CoA ⇌ H2O + (2E)-Tetradecenoyl-CoA | cytosol | 4.2.1.17 | gnl_DSMZ_unitig_0_quiver_consensus_3280824_3278668 or gnl_DSMZ_unitig_0_quiver_consensus_41899_44052 | -
rxn07681 | Acetyl-CoA + OPC6-CoA ⇌ CoA + 3-Oxo-OPC8-CoA | cytosol | 2.3.1.9, 2.3.1.16 | gnl_DSMZ_unitig_0_quiver_consensus_1499749_1501008 or gnl_DSMZ_unitig_0_quiver_consensus_2292460_2293506 | -
rxn07680 | NAD + 3-Hydroxy-OPC8-CoA ⇌ H+ + NADH + 3-Oxo-OPC8-CoA | cytosol | 1.1.1.35 | gnl_DSMZ_unitig_0_quiver_consensus_3280824_3278668 or gnl_DSMZ_unitig_0_quiver_consensus_41899_44052 | -
rxn07685 | Acetyl-CoA + OPC4-CoA ⇌ CoA + 3-Oxo-OPC6-CoA | cytosol | 2.3.1.9, 2.3.1.16 | gnl_DSMZ_unitig_0_quiver_consensus_1499749_1501008 or gnl_DSMZ_unitig_0_quiver_consensus_2292460_2293506 | -
rxn07684 | NAD + 3-Hydroxy-OPC6-CoA ⇌ H+ + NADH + 3-Oxo-OPC6-CoA | cytosol | 1.1.1.35 | gnl_DSMZ_unitig_0_quiver_consensus_3280824_3278668 or gnl_DSMZ_unitig_0_quiver_consensus_41899_44052 | -
rxn07689 | Acetyl-CoA + (+)-7-Isojasmonic acid CoA ⇌ CoA + 3-Oxo-OPC4-CoA | cytosol | 2.3.1.9, 2.3.1.16 | gnl_DSMZ_unitig_0_quiver_consensus_1499749_1501008 or gnl_DSMZ_unitig_0_quiver_consensus_2292460_2293506 | -
rxn07688 | NAD + 3-Hydroxy-OPC4-CoA ⇌ H+ + NADH + 3-Oxo-OPC4-CoA | cytosol | 1.1.1.35 | gnl_DSMZ_unitig_0_quiver_consensus_3280824_3278668 or gnl_DSMZ_unitig_0_quiver_consensus_41899_44052 | -
rxn07727 | Acetyl-CoA + (4Z,7Z,10Z,13Z,16Z,19Z)-Docosahexaenoyl-CoA ⇌ CoA + (6Z,9Z,12Z,15Z,18Z,21Z)-3-Oxotetracosahexa-6,9,12,15,18,21-enoyl-CoA | cytosol | 2.3.1.9, 2.3.1.16 | gnl_DSMZ_unitig_0_quiver_consensus_1499749_1501008 or gnl_DSMZ_unitig_0_quiver_consensus_2292460_2293506 | -
rxn07743 | Acetyl-CoA + (4Z,7Z,10Z,13Z,16Z)-Docosapentaenoyl-CoA ⇌ CoA + (6Z,9Z,12Z,15Z,18Z)-3-Oxotetracosapenta-6,9,12,15,18-enoyl-CoA | cytosol | 2.3.1.9, 2.3.1.16 | gnl_DSMZ_unitig_0_quiver_consensus_1499749_1501008 or gnl_DSMZ_unitig_0_quiver_consensus_2292460_2293506 | -
7-methyl-3-oxo-6-octenoyl-CoA:acetyl-CoA C-acyltransferase | CoA + 7-Methyl-3-oxo-6-octenoyl-CoA ⇌ Acetyl-CoA + 5-Methylhex-4-enoyl-CoA | cytosol | 2.3.1.9, 2.3.1.16 | gnl_DSMZ_unitig_0_quiver_consensus_1499749_1501008 or gnl_DSMZ_unitig_0_quiver_consensus_2292460_2293506 | -
3-methylcrotonyl-CoA:acetyl-CoA C-acyltransferase | CoA + 5-Methyl-3-oxo-4-hexenoyl-CoA ⇌ H+ + Acetyl-CoA + Dimethylacryloyl-CoA | cytosol | 2.3.1.9, 2.3.1.16 | gnl_DSMZ_unitig_0_quiver_consensus_1499749_1501008 or gnl_DSMZ_unitig_0_quiver_consensus_2292460_2293506 | -
3-Hydroxyisopentyl-CoA hydro-lyase | 3-Hydroxyisovaleryl-CoA ⇌ H2O + H+ + Dimethylacryloyl-CoA | cytosol | 4.2.1.17 | gnl_DSMZ_unitig_0_quiver_consensus_3280824_3278668 or gnl_DSMZ_unitig_0_quiver_consensus_41899_44052 | -
(S)-3-Hydroxybutanoyl-CoA:NAD+ oxidoreductase | NAD + (S)-3-Hydroxybutyryl-CoA ⇌ H+ + NADH + Acetoacetyl-CoA | cytosol | 1.1.1.35 | gnl_DSMZ_unitig_0_quiver_consensus_3280824_3278668 or gnl_DSMZ_unitig_0_quiver_consensus_41899_44052 | -
3-Hydroxypropionyl-CoA hydro-lyase | 3-Hydroxypropanoyl-CoA ⇌ H2O + Acrylyl-CoA | cytosol | 4.2.1.17 | gnl_DSMZ_unitig_0_quiver_consensus_3280824_3278668 or gnl_DSMZ_unitig_0_quiver_consensus_41899_44052 or gnl_DSMZ_unitig_0_quiver_consensus_708447_707575 | -
(S)-3-Hydroxydodecanoyl-CoA hydro-lyase | (S)-3-Hydroxydodecanoyl-CoA ⇌ H2O + (2E)-Dodecenoyl-CoA | cytosol | 4.2.1.17 | gnl_DSMZ_unitig_0_quiver_consensus_3280824_3278668 or gnl_DSMZ_unitig_0_quiver_consensus_41899_44052 | -
(2S,3S)-3-Hydroxy-2-methylbutanoyl-CoA hydro-liase | 2-methyl-3-hydroxy-butyryl-CoA ⇌ H2O + Tiglyl-CoA | cytosol | 4.2.1.17 | gnl_DSMZ_unitig_0_quiver_consensus_3280824_3278668 or gnl_DSMZ_unitig_0_quiver_consensus_41899_44052 | -
Enoyl-CoA-hydratase-1 | H2O + H+ + Tiglyl-CoA ⇌ 3-Hydroxy-2-methyl-butyryl-CoA | cytosol | 4.2.1.17 | gnl_DSMZ_unitig_0_quiver_consensus_3280824_3278668 or gnl_DSMZ_unitig_0_quiver_consensus_41899_44052 | -
(S)-3-Hydroxyisobutyryl-CoA hydro-lyase | H2O + Methacrylyl-CoA ⇌ (S)-3-Hydroxyisobutyryl-CoA | cytosol | 4.2.1.17 | gnl_DSMZ_unitig_0_quiver_consensus_3280824_3278668 or gnl_DSMZ_unitig_0_quiver_consensus_41899_44052 | -
(S)-3-Hydroxyhexadecanoyl-CoA hydro-lyase | (S)-3-Hydroxyhexadecanoyl-CoA ⇌ H2O + (2E)-Hexadecenoyl-CoA | cytosol | 4.2.1.17 | gnl_DSMZ_unitig_0_quiver_consensus_3280824_3278668 or gnl_DSMZ_unitig_0_quiver_consensus_41899_44052 | -
(S)-Hydroxydecanoyl-CoA hydro-lyase | (S)-Hydroxydecanoyl-CoA ⇌ H2O + (2E)-Decenoyl-CoA | cytosol | 4.2.1.17 | gnl_DSMZ_unitig_0_quiver_consensus_3280824_3278668 or gnl_DSMZ_unitig_0_quiver_consensus_41899_44052 | -
(S)-Hydroxyoctanoyl-CoA hydro-lyase | (S)-Hydroxyoctanoyl-CoA ⇌ H2O + (2E)-Octenoyl-CoA | cytosol | 4.2.1.17 | gnl_DSMZ_unitig_0_quiver_consensus_3280824_3278668 or gnl_DSMZ_unitig_0_quiver_consensus_41899_44052 | -
(S)-Hydroxyhexanoyl-CoA hydro-lyase | (S)-Hydroxyhexanoyl-CoA ⇌ H2O + (2E)-Hexenoyl-CoA | cytosol | 4.2.1.17 | gnl_DSMZ_unitig_0_quiver_consensus_3280824_3278668 or gnl_DSMZ_unitig_0_quiver_consensus_41899_44052 | -
3alpha,7alpha,24-trihydroxy-5beta-cholestanoyl-CoA:NAD+ oxidoreductase | NAD + 3alpha,7alpha,24-Trihydroxy-5beta-cholestanoyl-CoA ⇌ H+ + NADH + 3alpha,7alpha-Dihydroxy-5beta-24-oxocholestanoyl-CoA | cytosol | 1.1.1.35 | gnl_DSMZ_unitig_0_quiver_consensus_3280824_3278668 or gnl_DSMZ_unitig_0_quiver_consensus_41899_44052 | -
acetyl-CoA C-acyltransferase, putative / 3-ketoacyl-CoA thiolase, putative | CoA + 3alpha,7alpha-Dihydroxy-5beta-24-oxocholestanoyl-CoA → Propionyl-CoA + Chenodeoxyglycocholoyl-CoA | cytosol | 2.3.1.9, 2.3.1.16 | gnl_DSMZ_unitig_0_quiver_consensus_1499749_1501008 or gnl_DSMZ_unitig_0_quiver_consensus_2292460_2293506 | -
3alpha,7alpha,12alpha,24-tetrahydroxy-5beta-cholestanoyl-CoA:NAD+ oxidoreductase | NAD + 3alpha,7alpha,12alpha,24-Tetrahydroxy-5beta-cholestanoyl-CoA ⇌ H+ + NADH + 3alpha,7alpha,12alpha-Trihydroxy-5beta-24-oxocholestanoyl-CoA | cytosol | 1.1.1.35 | gnl_DSMZ_unitig_0_quiver_consensus_3280824_3278668 or gnl_DSMZ_unitig_0_quiver_consensus_41899_44052 | -
3alpha,7alpha,12alpha,24-tetrahydroxy-5beta-cholestanoyl-CoA:NAD+ oxidoreductase | NAD + (24R,25R)-3alpha,7alpha,12alpha,24-Tetrahydroxy-5beta-cholestan-26- oyl-CoA ⇌ H+ + NADH + 3alpha,7alpha,12alpha-Trihydroxy-5beta-24-oxocholestanoyl-CoA | cytosol | 1.1.1.35 | gnl_DSMZ_unitig_0_quiver_consensus_3280824_3278668 or gnl_DSMZ_unitig_0_quiver_consensus_41899_44052 | -
(3S)-3-Hydroxyacyl-CoA:NAD+ oxidoreductase | NAD + (Hydroxymethylphenyl)succinyl-CoA ⇌ H+ + NADH + Benzoylsuccinyl-CoA | cytosol | 1.1.1.35 | gnl_DSMZ_unitig_0_quiver_consensus_3280824_3278668 or gnl_DSMZ_unitig_0_quiver_consensus_41899_44052 | -
cis-2-Methyl-5-isopropylhexa-2,5-dienoyl-CoA hydro-lyase | H2O + cis-2-Methyl-5-isopropylhexa-2,5-dienoyl-CoA ⇌ 3-Hydroxy-2,6-dimethyl-5-methylene-heptanoyl-CoA | cytosol | 4.2.1.17 | gnl_DSMZ_unitig_0_quiver_consensus_3280824_3278668 or gnl_DSMZ_unitig_0_quiver_consensus_41899_44052 | -
trans-2-Methyl-5-isopropylhexa-2,5-dienoyl-CoA hydro-lyase | H2O + trans-2-Methyl-5-isopropylhexa-2,5-dienoyl-CoA ⇌ 3-Hydroxy-2,6-dimethyl-5-methylene-heptanoyl-CoA | cytosol | 4.2.1.17 | gnl_DSMZ_unitig_0_quiver_consensus_3280824_3278668 or gnl_DSMZ_unitig_0_quiver_consensus_41899_44052 | -
(S)-3-hydroxyacyl-CoA:NAD+ oxidoreductase | H+ + NADH + 3-Oxoadipyl-CoA → NAD + (3S)-3-Hydroxyadipyl-CoA | cytosol | 1.1.1.35 | gnl_DSMZ_unitig_0_quiver_consensus_3280824_3278668 or gnl_DSMZ_unitig_0_quiver_consensus_41899_44052 | -
(3S)-3-hydroxyacyl-CoA hydro-lyase | H2O + 5-Carboxy-2-pentenoyl-CoA ⇌ H+ + (3S)-3-Hydroxyadipyl-CoA | cytosol | 4.2.1.17 | gnl_DSMZ_unitig_0_quiver_consensus_3280824_3278668 or gnl_DSMZ_unitig_0_quiver_consensus_41899_44052 | -
(3S)-3-Hydroxyacyl-CoA hydro-lyase | (S)-3-Hydroxyacyl-CoA ⇌ H2O + trans-2-Enoyl-CoA | cytosol | 4.2.1.17 | gnl_DSMZ_unitig_0_quiver_consensus_3280824_3278668 or gnl_DSMZ_unitig_0_quiver_consensus_41899_44052 | -
(3R)-3-Hydroxyacyl-CoA hydro-lyase | (R)-3-Hydroxyacyl-CoA ⇌ H2O + cis-2,3-Dehydroacyl-CoA | cytosol | 4.2.1.17 | gnl_DSMZ_unitig_0_quiver_consensus_3280824_3278668 or gnl_DSMZ_unitig_0_quiver_consensus_41899_44052 | -
rxn07679 | 3-Hydroxy-OPC8-CoA ⇌ H2O + trans-2-Enoyl-OPC8-CoA | cytosol | 4.2.1.17 | gnl_DSMZ_unitig_0_quiver_consensus_3280824_3278668 or gnl_DSMZ_unitig_0_quiver_consensus_41899_44052 | -
rxn07683 | 3-Hydroxy-OPC6-CoA ⇌ H2O + trans-2-Enoyl-OPC6-CoA | cytosol | 4.2.1.17 | gnl_DSMZ_unitig_0_quiver_consensus_3280824_3278668 or gnl_DSMZ_unitig_0_quiver_consensus_41899_44052 | -
rxn07687 | 3-Hydroxy-OPC4-CoA ⇌ H2O + trans-2-Enoyl-OPC4-CoA | cytosol | 4.2.1.17 | gnl_DSMZ_unitig_0_quiver_consensus_3280824_3278668 or gnl_DSMZ_unitig_0_quiver_consensus_41899_44052 | -
3-hydroxy-5-methylhex-4-enoyl-CoA hydro-lyase | H2O + (2E)-5-Methylhexa-2,4-dienoyl-CoA ⇌ 3-Hydroxy-5-methylhex-4-enoyl-CoA | cytosol | 4.2.1.17 | gnl_DSMZ_unitig_0_quiver_consensus_3280824_3278668 or gnl_DSMZ_unitig_0_quiver_consensus_41899_44052 | -
3-hydroxy-5-methylhex-4-enoyl-CoA:NAD+ oxidoreductase | NAD + 3-Hydroxy-5-methylhex-4-enoyl-CoA ⇌ H+ + NADH + 5-Methyl-3-oxo-4-hexenoyl-CoA | cytosol | 1.1.1.35 | gnl_DSMZ_unitig_0_quiver_consensus_3280824_3278668 or gnl_DSMZ_unitig_0_quiver_consensus_41899_44052 | -
3-hydroxyacyl-CoA dehydratase (3-hydroxyoctadecanoyl-CoA) | (S)-3-Hydroxyoctadecanoyl-CoA ⇌ H2O + (2E)-Octadecenoyl-CoA | cytosol | 4.2.1.17 | gnl_DSMZ_unitig_0_quiver_consensus_3280824_3278668 or gnl_DSMZ_unitig_0_quiver_consensus_41899_44052 | -
3-hydroxyacyl-CoA dehydrogenase (3-oxooctadecanoyl-CoA) | NAD + (S)-3-Hydroxyoctadecanoyl-CoA → H+ + NADH + 3-Oxostearoyl-CoA | cytosol | 1.1.1.35 | gnl_DSMZ_unitig_0_quiver_consensus_3280824_3278668 or gnl_DSMZ_unitig_0_quiver_consensus_41899_44052 | -
3-ketoacyl-CoA thiolase | CoA + 3-Oxostearoyl-CoA → H+ + Acetyl-CoA + Palmitoyl-CoA | cytosol | 2.3.1.9, 2.3.1.16 | gnl_DSMZ_unitig_0_quiver_consensus_1499749_1501008 or gnl_DSMZ_unitig_0_quiver_consensus_2292460_2293506 | -
Enoyl-CoA hydratase | H2O + H+ + Methacrylyl-CoA ⇌ 3-Hydroxyisobutyryl-CoA | cytosol | 4.2.1.17 | gnl_DSMZ_unitig_0_quiver_consensus_3280824_3278668 or gnl_DSMZ_unitig_0_quiver_consensus_41899_44052 | -
3-Hydroxy-2-methylpropanoate:NAD+ oxidoreductase | NAD + (2R)-3-hydroxy-2-methylpropanoate ⇌ H+ + NADH + (2S)-2-methyl-3-oxopropanoate | cytosol | 1.1.1.35 | gnl_DSMZ_unitig_0_quiver_consensus_3280824_3278668 or gnl_DSMZ_unitig_0_quiver_consensus_41899_44052 | -

Subsystem: benzoyl-CoA biosynthesis